Efferocytosis - Xanthomonas citri pv. citri MN10
KEGG pathway xcw04148
Organism: Xanthomonas citri pv. citri MN10 (Prokaryotes > Bacteria > other Gammaproteobacteria > Xanthomonas)
Projected from a reference pathway through KEGG orthologs, so not all of it need apply to this organism.
Class: Cellular Processes > Transport and catabolism

Genes
  J162_04142: arginase [K01476; EC 3.5.3.1]
  J162_02622: ubiquinol-cytochrome c reductase, iron-sulfur subunit [K00411; EC 7.1.1.8]
